4-coumarate degradation (anaerobic) in an organism or community that the file does not name
Subsystem of Fischerella-sp-NIES-3754 (paromita98/RECONSTRUCTION-OF-GENOME-SCALE-METABOLIC-MODEL), a genome-scale metabolic model of an organism or community that the file does not name. It holds 9 reactions and 1 gene.

- ATP + CoA + 4-Hydroxybenzoate → PPi + AMP + 4-Hydroxybenzoyl-CoA in the cytosol. 4-Hydroxybenzoate:CoA ligase (AMP-forming) (EC 6.2.1.27), no gene assigned. KEGG R01300; MetaNetX MNXR96224.
- ATP + CoA + 4-Coumarate → PPi + H+ + AMP + 4-Coumaroyl-CoA in the cytosol. 4-Coumarate:CoA ligase (AMP-forming) (EC 6.2.1.12), no gene assigned. KEGG R01616; MetaNetX MNXR94998.
- ATP + CoA + Caffeate → PPi + H+ + AMP + Caffeoyl-CoA in the cytosol. Caffeate:CoA ligase (AMP-forming) (EC 6.2.1.12), no gene assigned. KEGG R01943; MetaNetX MNXR96446.
- ATP + CoA + Ferulate → PPi + H+ + AMP + Feruloyl-CoA in the cytosol. Ferulate:CoA ligase (AMP-forming) (EC 6.2.1.12), no gene assigned. KEGG R02194; MetaNetX MNXR99582.
- ATP + CoA + Sinapate → PPi + H+ + AMP + Sinapoyl-CoA in the cytosol. Sinapate:CoA ligase (AMP-forming) (EC 6.2.1.12), no gene assigned. KEGG R02221; MetaNetX MNXR107386.
- ATP + CoA + (E)-Cinnamate → PPi + H+ + AMP + Cinnamoyl-CoA in the cytosol. trans-Cinnamate:CoA ligase (AMP-forming) (EC 6.2.1.12), no gene assigned. KEGG R02255; MetaNetX MNXR107411.
- H2O + NAD + Vanillin → 2 H+ + NADH + Vanillate in the cytosol. vanillin:NAD oxidoreductase (EC 1.2.1.67), encoded by NZ_AP017305_1_5583304_5581871. KEGG R05699; MetaNetX MNXR105208.
- ATP + CoA + 5-Hydroxyferulate → PPi + AMP + 5-Hydroxyferuloyl-CoA in the cytosol. 4-coumarate:CoA ligase (AMP-forming) (EC 6.2.1.12), no gene assigned. KEGG R06583; MetaNetX MNXR110369.
- H2O + NAD + Protocatechualdehyde ⇌ H+ + NADH + Protocatechuate in the cytosol. Vanillin: NAD oxidoreductase (34dhbald) (EC 1.2.1.67), encoded by NZ_AP017305_1_5583304_5581871.